One subsystem of Lactobacillus pentosus strain RI-031 (Tjmoutinho/Lactobacillus), a genome-scale metabolic model of Lactiplantibacillus pentosus: 3 reactions and 2 genes.
The model file names no subsystems; reactions are grouped by the subsystem or pathway that their identifiers have in BiGG, VMH, KEGG or MetaCyc, so a group may be only a fragment of its pathway.

1. GTP 7,8-8,9-dihydrolase, EC 3.5.4.16
   H2O + GTP => Formate + H+ + 7,8-Dihydroneopterin 3'-triphosphate  (cytosol)
   Genes: 1589_._20_._peg_._3145 or 1589_._20_._peg_._1839

2. 1,4-dihydroxy-2-naphthoate octaprenyltransferase, EC 2.5.1.74
   1-4-Dihydroxy-2-naphthoate + Farnesylfarnesylgeraniol => CO2 + PPi + 2-Demethylmenaquinol 8  (cytosol)

3. S-adenosylmethione:2-demthylmenaquinole methyltransferase (menaquinone 8), EC 2.1.1.163
   S-Adenosyl-L-methionine + 2-Demethylmenaquinol 8 => S-Adenosyl-homocysteine + H+ + Menaquinol 8  (cytosol)

Subsystem: superpathway of chorismate metabolism